Dioxin degradation - Sphingopyxis sp. USTB-05
KEGG pathway spus00621
Organism: Sphingopyxis sp. USTB-05 (Prokaryotes > Bacteria > Alphaproteobacteria > Sphingopyxis)
The steps and any description are KEGG's general ones. This genome's genes are matched to them by orthology.
Only part of this genome's gene assignments is listed here.
Class: Metabolism > Xenobiotics biodegradation and metabolism

Reactions
- 2-Hydroxy-2,4-pentadienoate => 4-Hydroxy-2-oxopentanoate. 2-Hydroxy-2,4-pentadienoate + H2O <=> 4-Hydroxy-2-oxopentanoate (R02601, EC 4.2.1.80). Catalysed by 2-keto-4-pentenoate hydratase: KEC45_02450, KEC45_03710, KEC45_19880.
- 4-Hydroxy-2-oxopentanoate => Pyruvate + Acetaldehyde. Acetaldehyde + Pyruvate <=> 4-Hydroxy-2-oxopentanoate (R00750, EC 4.1.3.39). Catalysed by 4-hydroxy 2-oxovalerate aldolase: dmpG (KEC45_03720).
- Acetaldehyde => Acetyl-CoA. Acetaldehyde + CoA + NAD+ <=> Acetyl-CoA + NADH + H+ (R00228, EC 1.2.1.10). Catalysed by acetaldehyde dehydrogenase: KEC45_03715.
